One subsystem of SRR9220087.asm1 (Gibbons-Lab/2021_microbiome_course_data), a genome-scale metabolic model of an organism or community that the file does not name: 4 reactions and 4 genes.
The model file names no subsystems; reactions are grouped by the subsystem or pathway that their identifiers have in BiGG, VMH, KEGG or MetaCyc, so a group may be only a fragment of its pathway.

- 3-Hydroxypropanal + H+ + Nicotinamide adenine dinucleotide - reduced <-> 1,3-Propanediol + Nicotinamide adenine dinucleotide in the cytosol. 1,3-propanediol dehydrogenase (EC 1.1.1.202), encoded by k141_11_6.
- 2 H+ [periplasm] + Menaquinone 8 [cytosol] + Succinate [cytosol] -> Fumarate [cytosol] + 2 H+ [cytosol] + Menaquinol 8 [cytosol]. Fumarate reductase / succinate dehydrogenase (irreversible) (periplasmic, membrane potential dissipating), encoded by k141_61_45.
- Myo-Inositol + Nicotinamide adenine dinucleotide -> 2-Inosose + H+ + Nicotinamide adenine dinucleotide - reduced in the cytosol. Inositol 2-dehydrogenase (EC 1.1.1.18), encoded by k141_68_14.
- ATP + Phosphate + Pyruvate -> AMP + H+ + Phosphoenolpyruvate + Diphosphate in the cytosol. Pyruvate,phosphate dikinase. (EC 2.7.9.1), encoded by k141_63_11.

Genes: k141_11_6, k141_61_45, k141_68_14, k141_63_11

Subsystem: Central Metabolism